One subsystem of Model Exported from COBRA Toolbox (lzh0321/dMORP-different-pH), a genome-scale metabolic model of an organism or community that the file does not name: 1529 reactions and 554 genes (part 4 of 11).

reaction | equation | compartment | EC | gene rule | PMID
Octanoyl-CoA:acetyl-CoA C-acyltransferase | Acetyl-CoA [cytoplasm] + Octanoyl-CoA [cytoplasm] + 8.17619 prot-A0A8B4BYB3 [unknownCompartment3] → 3-Oxodecanoyl-CoA [cytoplasm] + CoA [cytoplasm] | several | - | SAMN02745208_01978 | -
Octanoyl-CoA:acetyl-CoA C-acyltransferase (reversible) | 3-Oxodecanoyl-CoA [cytoplasm] + CoA [cytoplasm] + 0.773423 prot-A0A8B4BYB3 [unknownCompartment3] → Acetyl-CoA [cytoplasm] + Octanoyl-CoA [cytoplasm] | several | - | SAMN02745208_01978 | -
Octanoyl-CoA:acetyl-CoA C-acyltransferase | Acetyl-CoA [cytoplasm] + Octanoyl-CoA [cytoplasm] + 8.09722 prot-A0A8B4BX50 [unknownCompartment3] → 3-Oxodecanoyl-CoA [cytoplasm] + CoA [cytoplasm] | several | - | SAMN02745208_01581 | -
Octanoyl-CoA:acetyl-CoA C-acyltransferase (reversible) | 3-Oxodecanoyl-CoA [cytoplasm] + CoA [cytoplasm] + 0.765953 prot-A0A8B4BX50 [unknownCompartment3] → Acetyl-CoA [cytoplasm] + Octanoyl-CoA [cytoplasm] | several | - | SAMN02745208_01581 | -
Lauroyl-CoA:acetyl-CoA C-acyltransferase | Acetyl-CoA [cytoplasm] + Lauroyl-CoA [cytoplasm] + 8.17619 prot-A0A8B4BYB3 [unknownCompartment3] → 3-Oxotetradecanoyl-CoA [cytoplasm] + CoA [cytoplasm] | several | - | SAMN02745208_01978 | -
Lauroyl-CoA:acetyl-CoA C-acyltransferase (reversible) | 3-Oxotetradecanoyl-CoA [cytoplasm] + CoA [cytoplasm] + 0.773423 prot-A0A8B4BYB3 [unknownCompartment3] → Acetyl-CoA [cytoplasm] + Lauroyl-CoA [cytoplasm] | several | - | SAMN02745208_01978 | -
Lauroyl-CoA:acetyl-CoA C-acyltransferase | Acetyl-CoA [cytoplasm] + Lauroyl-CoA [cytoplasm] + 8.09722 prot-A0A8B4BX50 [unknownCompartment3] → 3-Oxotetradecanoyl-CoA [cytoplasm] + CoA [cytoplasm] | several | - | SAMN02745208_01581 | -
Lauroyl-CoA:acetyl-CoA C-acyltransferase (reversible) | 3-Oxotetradecanoyl-CoA [cytoplasm] + CoA [cytoplasm] + 0.765953 prot-A0A8B4BX50 [unknownCompartment3] → Acetyl-CoA [cytoplasm] + Lauroyl-CoA [cytoplasm] | several | - | SAMN02745208_01581 | -
Decanoyl-CoA:acetyl-CoA C-acyltransferase | Acetyl-CoA [cytoplasm] + Decanoyl-CoA [cytoplasm] + 8.17619 prot-A0A8B4BYB3 [unknownCompartment3] → 3-Oxododecanoyl-CoA [cytoplasm] + CoA [cytoplasm] | several | - | SAMN02745208_01978 | -
(S)-3-Hydroxydodecanoyl-CoA:NAD+ oxidoreductase (reversible) | 3-Oxododecanoyl-CoA [cytoplasm] + H+ [cytoplasm] + NADH [cytoplasm] + 0.0173377 prot-A0A8B4BW45 [unknownCompartment3] → (S)-3-Hydroxydodecanoyl-CoA [cytoplasm] + NAD [cytoplasm] | several | - | SAMN02745208_02428 | -
(S)-3-Hydroxydodecanoyl-CoA:NAD+ oxidoreductase | (S)-3-Hydroxydodecanoyl-CoA [cytoplasm] + NAD [cytoplasm] + 0.000194335 prot-A0A8B4BW45 [unknownCompartment3] → 3-Oxododecanoyl-CoA [cytoplasm] + H+ [cytoplasm] + NADH [cytoplasm] | several | - | SAMN02745208_02428 | -
(S)-3-Hydroxydodecanoyl-CoA:NAD+ oxidoreductase (reversible) | 3-Oxododecanoyl-CoA [cytoplasm] + H+ [cytoplasm] + NADH [cytoplasm] + 0.0475272 prot-A0A8B4BV79 [unknownCompartment3] → (S)-3-Hydroxydodecanoyl-CoA [cytoplasm] + NAD [cytoplasm] | several | - | SAMN02745208_01977 | -
(S)-3-Hydroxydodecanoyl-CoA:NAD+ oxidoreductase | (S)-3-Hydroxydodecanoyl-CoA [cytoplasm] + NAD [cytoplasm] + 0.000532723 prot-A0A8B4BV79 [unknownCompartment3] → 3-Oxododecanoyl-CoA [cytoplasm] + H+ [cytoplasm] + NADH [cytoplasm] | several | - | SAMN02745208_01977 | -
Decanoyl-CoA:acetyl-CoA C-acyltransferase (reversible) | 3-Oxododecanoyl-CoA [cytoplasm] + CoA [cytoplasm] + 0.773423 prot-A0A8B4BYB3 [unknownCompartment3] → Acetyl-CoA [cytoplasm] + Decanoyl-CoA [cytoplasm] | several | - | SAMN02745208_01978 | -
Decanoyl-CoA:acetyl-CoA C-acyltransferase | Acetyl-CoA [cytoplasm] + Decanoyl-CoA [cytoplasm] + 8.09722 prot-A0A8B4BX50 [unknownCompartment3] → 3-Oxododecanoyl-CoA [cytoplasm] + CoA [cytoplasm] | several | - | SAMN02745208_01581 | -
Decanoyl-CoA:acetyl-CoA C-acyltransferase (reversible) | 3-Oxododecanoyl-CoA [cytoplasm] + CoA [cytoplasm] + 0.765953 prot-A0A8B4BX50 [unknownCompartment3] → Acetyl-CoA [cytoplasm] + Decanoyl-CoA [cytoplasm] | several | - | SAMN02745208_01581 | -
Hexanoyl-CoA:acetyl-CoA C-acyltransferase | Acetyl-CoA [cytoplasm] + Hexanoyl-CoA [cytoplasm] + 8.17619 prot-A0A8B4BYB3 [unknownCompartment3] → 3-Oxooctanoyl-CoA [cytoplasm] + CoA [cytoplasm] | several | - | SAMN02745208_01978 | -
Hexanoyl-CoA:acetyl-CoA C-acyltransferase (reversible) | 3-Oxooctanoyl-CoA [cytoplasm] + CoA [cytoplasm] + 0.773423 prot-A0A8B4BYB3 [unknownCompartment3] → Acetyl-CoA [cytoplasm] + Hexanoyl-CoA [cytoplasm] | several | - | SAMN02745208_01978 | -
Hexanoyl-CoA:acetyl-CoA C-acyltransferase | Acetyl-CoA [cytoplasm] + Hexanoyl-CoA [cytoplasm] + 8.09722 prot-A0A8B4BX50 [unknownCompartment3] → 3-Oxooctanoyl-CoA [cytoplasm] + CoA [cytoplasm] | several | - | SAMN02745208_01581 | -
Hexanoyl-CoA:acetyl-CoA C-acyltransferase (reversible) | 3-Oxooctanoyl-CoA [cytoplasm] + CoA [cytoplasm] + 0.765953 prot-A0A8B4BX50 [unknownCompartment3] → Acetyl-CoA [cytoplasm] + Hexanoyl-CoA [cytoplasm] | several | - | SAMN02745208_01581 | -
butanoyl-CoA:acetyl-CoA C-butanoyltransferase | Acetyl-CoA [cytoplasm] + Butanoyl-CoA [cytoplasm] + 5.44193 prot-A0A8B4BUV8 [unknownCompartment3] → 3-Oxohexanoyl-CoA [cytoplasm] + CoA [cytoplasm] | several | - | SAMN02745208_01843 | -
(S)-Hydroxyhexanoyl-CoA:NAD+ oxidoreductase (reversible) | 3-Oxohexanoyl-CoA [cytoplasm] + H+ [cytoplasm] + NADH [cytoplasm] + 0.0173377 prot-A0A8B4BW45 [unknownCompartment3] → (S)-Hydroxyhexanoyl-CoA [cytoplasm] + NAD [cytoplasm] | several | - | SAMN02745208_02428 | -
(S)-Hydroxyhexanoyl-CoA:NAD+ oxidoreductase | (S)-Hydroxyhexanoyl-CoA [cytoplasm] + NAD [cytoplasm] + 0.000194335 prot-A0A8B4BW45 [unknownCompartment3] → 3-Oxohexanoyl-CoA [cytoplasm] + H+ [cytoplasm] + NADH [cytoplasm] | several | - | SAMN02745208_02428 | -
(S)-Hydroxyhexanoyl-CoA:NAD+ oxidoreductase (reversible) | 3-Oxohexanoyl-CoA [cytoplasm] + H+ [cytoplasm] + NADH [cytoplasm] + 0.0475272 prot-A0A8B4BV79 [unknownCompartment3] → (S)-Hydroxyhexanoyl-CoA [cytoplasm] + NAD [cytoplasm] | several | - | SAMN02745208_01977 | -
(S)-Hydroxyhexanoyl-CoA:NAD+ oxidoreductase | (S)-Hydroxyhexanoyl-CoA [cytoplasm] + NAD [cytoplasm] + 0.000532723 prot-A0A8B4BV79 [unknownCompartment3] → 3-Oxohexanoyl-CoA [cytoplasm] + H+ [cytoplasm] + NADH [cytoplasm] | several | - | SAMN02745208_01977 | -
butanoyl-CoA:acetyl-CoA C-butanoyltransferase (reversible) | 3-Oxohexanoyl-CoA [cytoplasm] + CoA [cytoplasm] + 0.387392 prot-A0A8B4BUV8 [unknownCompartment3] → Acetyl-CoA [cytoplasm] + Butanoyl-CoA [cytoplasm] | several | - | SAMN02745208_01843 | -
butanoyl-CoA:acetyl-CoA C-butanoyltransferase | Acetyl-CoA [cytoplasm] + Butanoyl-CoA [cytoplasm] + 5.47593 prot-A0A8B4BSG3 [unknownCompartment3] → 3-Oxohexanoyl-CoA [cytoplasm] + CoA [cytoplasm] | several | - | SAMN02745208_00991 | -
butanoyl-CoA:acetyl-CoA C-butanoyltransferase (reversible) | 3-Oxohexanoyl-CoA [cytoplasm] + CoA [cytoplasm] + 0.389812 prot-A0A8B4BSG3 [unknownCompartment3] → Acetyl-CoA [cytoplasm] + Butanoyl-CoA [cytoplasm] | several | - | SAMN02745208_00991 | -
butanoyl-CoA:acetyl-CoA C-butanoyltransferase | Acetyl-CoA [cytoplasm] + Butanoyl-CoA [cytoplasm] + 5.45079 prot-A0A8B4BYB3 [unknownCompartment3] → 3-Oxohexanoyl-CoA [cytoplasm] + CoA [cytoplasm] | several | - | SAMN02745208_01978 | -
butanoyl-CoA:acetyl-CoA C-butanoyltransferase (reversible) | 3-Oxohexanoyl-CoA [cytoplasm] + CoA [cytoplasm] + 0.388023 prot-A0A8B4BYB3 [unknownCompartment3] → Acetyl-CoA [cytoplasm] + Butanoyl-CoA [cytoplasm] | several | - | SAMN02745208_01978 | -
butanoyl-CoA:acetyl-CoA C-butanoyltransferase | Acetyl-CoA [cytoplasm] + Butanoyl-CoA [cytoplasm] + 5.39815 prot-A0A8B4BX50 [unknownCompartment3] → 3-Oxohexanoyl-CoA [cytoplasm] + CoA [cytoplasm] | several | - | SAMN02745208_01581 | -
butanoyl-CoA:acetyl-CoA C-butanoyltransferase (reversible) | 3-Oxohexanoyl-CoA [cytoplasm] + CoA [cytoplasm] + 0.384275 prot-A0A8B4BX50 [unknownCompartment3] → Acetyl-CoA [cytoplasm] + Butanoyl-CoA [cytoplasm] | several | - | SAMN02745208_01581 | -
myristoyl-CoA:acetylCoA C-myristoyltransferase | Acetyl-CoA [cytoplasm] + Tetradecanoyl-CoA [cytoplasm] + 8.17619 prot-A0A8B4BYB3 [unknownCompartment3] → 3-Oxopalmitoyl-CoA [cytoplasm] + CoA [cytoplasm] | several | - | SAMN02745208_01978 | -
(S)-3-Hydroxyhexadecanoyl-CoA:NAD+ oxidoreductase (reversible) | 3-Oxopalmitoyl-CoA [cytoplasm] + H+ [cytoplasm] + NADH [cytoplasm] + 0.0173377 prot-A0A8B4BW45 [unknownCompartment3] → (S)-3-Hydroxyhexadecanoyl-CoA [cytoplasm] + NAD [cytoplasm] | several | - | SAMN02745208_02428 | -
(S)-3-Hydroxyhexadecanoyl-CoA:NAD+ oxidoreductase | (S)-3-Hydroxyhexadecanoyl-CoA [cytoplasm] + NAD [cytoplasm] + 0.000194335 prot-A0A8B4BW45 [unknownCompartment3] → 3-Oxopalmitoyl-CoA [cytoplasm] + H+ [cytoplasm] + NADH [cytoplasm] | several | - | SAMN02745208_02428 | -
(S)-3-Hydroxyhexadecanoyl-CoA:NAD+ oxidoreductase (reversible) | 3-Oxopalmitoyl-CoA [cytoplasm] + H+ [cytoplasm] + NADH [cytoplasm] + 0.0475272 prot-A0A8B4BV79 [unknownCompartment3] → (S)-3-Hydroxyhexadecanoyl-CoA [cytoplasm] + NAD [cytoplasm] | several | - | SAMN02745208_01977 | -
(S)-3-Hydroxyhexadecanoyl-CoA:NAD+ oxidoreductase | (S)-3-Hydroxyhexadecanoyl-CoA [cytoplasm] + NAD [cytoplasm] + 0.000532723 prot-A0A8B4BV79 [unknownCompartment3] → 3-Oxopalmitoyl-CoA [cytoplasm] + H+ [cytoplasm] + NADH [cytoplasm] | several | - | SAMN02745208_01977 | -
myristoyl-CoA:acetylCoA C-myristoyltransferase (reversible) | 3-Oxopalmitoyl-CoA [cytoplasm] + CoA [cytoplasm] + 0.773423 prot-A0A8B4BYB3 [unknownCompartment3] → Acetyl-CoA [cytoplasm] + Tetradecanoyl-CoA [cytoplasm] | several | - | SAMN02745208_01978 | -
myristoyl-CoA:acetylCoA C-myristoyltransferase | Acetyl-CoA [cytoplasm] + Tetradecanoyl-CoA [cytoplasm] + 8.09722 prot-A0A8B4BX50 [unknownCompartment3] → 3-Oxopalmitoyl-CoA [cytoplasm] + CoA [cytoplasm] | several | - | SAMN02745208_01581 | -
myristoyl-CoA:acetylCoA C-myristoyltransferase (reversible) | 3-Oxopalmitoyl-CoA [cytoplasm] + CoA [cytoplasm] + 0.765953 prot-A0A8B4BX50 [unknownCompartment3] → Acetyl-CoA [cytoplasm] + Tetradecanoyl-CoA [cytoplasm] | several | - | SAMN02745208_01581 | -
Succinyl-CoA:glycine C-succinyl-transferase(decarboxylating) | Acetyl-CoA [cytoplasm] + Glycine [cytoplasm] + 0.155287 prot_standard [unknownCompartment3] → CoA [cytoplasm] + L-2-Amino-acetoacetate [cytoplasm] | several | - | - | -
Succinyl-CoA:glycine C-succinyl-transferase(decarboxylating) (reversible) | CoA [cytoplasm] + L-2-Amino-acetoacetate [cytoplasm] + 0.155287 prot_standard [unknownCompartment3] → Acetyl-CoA [cytoplasm] + Glycine [cytoplasm] | several | - | - | -
serine O-acetyltransferase | Acetyl-CoA [cytoplasm] + L-Serine [cytoplasm] + 0.0341403 prot-A0A8B4BWF0 [unknownCompartment3] → CoA [cytoplasm] + O-Acetyl-L-serine [cytoplasm] | several | - | SAMN02745208_02550 | -
O3-Acetyl-L-serine acetate-lyase (adding hydrogen sulfide) | H2S [cytoplasm] + O-Acetyl-L-serine [cytoplasm] + 0.0394636 prot-A0A8B4BVF2 [unknownCompartment3] → Acetate [cytoplasm] + L-Cysteine [cytoplasm] | several | - | SAMN02745208_01003 | -
ATP:acetate phosphotransferase | ATP [cytoplasm] + Acetate [cytoplasm] + 0.00802889 prot-A0A8B4BSN4 [unknownCompartment3] → ADP [cytoplasm] + Acetylphosphate [cytoplasm] | several | - | SAMN02745208_00163 | -
ATP:acetate phosphotransferase (reversible) | ADP [cytoplasm] + Acetylphosphate [cytoplasm] + 0.00353904 prot-A0A8B4BUC1 [unknownCompartment3] → ATP [cytoplasm] + Acetate [cytoplasm] | several | - | SAMN02745208_00881 | -
ATP:acetate phosphotransferase | ATP [cytoplasm] + Acetate [cytoplasm] + 0.00829315 prot-A0A8B4BUC1 [unknownCompartment3] → ADP [cytoplasm] + Acetylphosphate [cytoplasm] | several | - | SAMN02745208_00881 | -
Acetyl phosphate phosphohydrolase | Acetylphosphate [cytoplasm] + H2O [cytoplasm] + 0.000307722 prot-A0A8B4BU16 [unknownCompartment3] → Acetate [cytoplasm] + Phosphate [cytoplasm] | several | - | SAMN02745208_00758 | -
Acetaldehyde:NAD+ oxidoreductase | Acetate [cytoplasm] + H+ [cytoplasm] + NADH [cytoplasm] + 0.0608854 prot-A0A8B4BWS1 [unknownCompartment3] → Acetaldehyde [cytoplasm] + H2O [cytoplasm] + NAD [cytoplasm] | several | - | SAMN02745208_02379 | -
ethanol:NAD+ oxidoreductase | Acetaldehyde [cytoplasm] + H+ [cytoplasm] + NADH [cytoplasm] + 0.00332421 prot-A0A8B4BWX8 [unknownCompartment3] → Ethanol [cytoplasm] + NAD [cytoplasm] | several | - | SAMN02745208_02746 | -
ethanol:NAD+ oxidoreductase (reversible) | Ethanol [cytoplasm] + NAD [cytoplasm] + 0.00387824 prot-A0A8B4BWX8 [unknownCompartment3] → Acetaldehyde [cytoplasm] + H+ [cytoplasm] + NADH [cytoplasm] | several | - | SAMN02745208_02746 | -
ethanol:NAD+ oxidoreductase | Acetaldehyde [cytoplasm] + H+ [cytoplasm] + NADH [cytoplasm] + 0.00758333 prot-A0A8B4BUT8 [unknownCompartment3] → Ethanol [cytoplasm] + NAD [cytoplasm] | several | - | SAMN02745208_01345 | -
ethanol:NAD+ oxidoreductase (reversible) | Ethanol [cytoplasm] + NAD [cytoplasm] + 0.00884722 prot-A0A8B4BUT8 [unknownCompartment3] → Acetaldehyde [cytoplasm] + H+ [cytoplasm] + NADH [cytoplasm] | several | - | SAMN02745208_01345 | -
ethanol:NAD+ oxidoreductase | Acetaldehyde [cytoplasm] + H+ [cytoplasm] + NADH [cytoplasm] + 0.0028977 prot-A0A8B4BVZ3 [unknownCompartment3] → Ethanol [cytoplasm] + NAD [cytoplasm] | several | - | SAMN02745208_01201 | -
ethanol:NAD+ oxidoreductase (reversible) | Ethanol [cytoplasm] + NAD [cytoplasm] + 0.00338065 prot-A0A8B4BVZ3 [unknownCompartment3] → Acetaldehyde [cytoplasm] + H+ [cytoplasm] + NADH [cytoplasm] | several | - | SAMN02745208_01201 | -
N6-Acetyl-LL-2,6-diaminoheptanedioate amidohydrolase (reversible) | Acetate [cytoplasm] + LL-2-6-Diaminopimelate [cytoplasm] + 1.82759 prot-A0A8B4BSM8 [unknownCompartment3] → H2O [cytoplasm] + N-acetyl-LL-2-6-diaminopimelate [cytoplasm] | several | - | SAMN02745208_00433 | -
N6-Acetyl-LL-2,6-diaminoheptanedioate amidohydrolase | H2O [cytoplasm] + N-acetyl-LL-2-6-diaminopimelate [cytoplasm] + 0.238989 prot-A0A8B4BSM8 [unknownCompartment3] → Acetate [cytoplasm] + LL-2-6-Diaminopimelate [cytoplasm] | several | - | SAMN02745208_00433 | -
O-acetyl-L-homoserine acetate-lyase (L-homocysteine forming) (reversible) | Acetate [cytoplasm] + L-Homocysteine [cytoplasm] + Sulfite [cytoplasm] + Thioredoxin-disulfide [cytoplasm] + 0.108629 prot-A0A8B4BT62 [unknownCompartment3] → O-Acetyl-L-homoserine [cytoplasm] + Thioredoxin [cytoplasm] + Thiosulfate [cytoplasm] | several | - | SAMN02745208_01240 | -
O-Acetyl-L-homoserine acetate-lyase (adding methanethiol) | H2S [cytoplasm] + O-Acetyl-L-homoserine [cytoplasm] + 1.85579 prot-A0A8B4BVG9 [unknownCompartment3] → Acetate [cytoplasm] + L-Homocysteine [cytoplasm] | several | - | SAMN02745208_02202 | -
O-acetyl-L-homoserine acetate-lyase (L-homocysteine forming) (reversible) | Acetate [cytoplasm] + L-Homocysteine [cytoplasm] + Sulfite [cytoplasm] + Thioredoxin-disulfide [cytoplasm] + 0.106508 prot-A0A8B4BVG9 [unknownCompartment3] → O-Acetyl-L-homoserine [cytoplasm] + Thioredoxin [cytoplasm] + Thiosulfate [cytoplasm] | several | - | SAMN02745208_02202 | -
O-Acetyl-L-homoserine succinate-lyase (adding cysteine) | L-Cysteine [cytoplasm] + O-Acetyl-L-homoserine [cytoplasm] + 1.11233 prot-A0A8B4BT62 [unknownCompartment3] → Acetate [cytoplasm] + Cystathionine [cytoplasm] | several | - | SAMN02745208_01240 | -
O3-acetyl-L-serine:thiosulfate 2-amino-2-carboxyethyltransferase (reducing, L-cysteine-forming); (reversible) | Acetate [cytoplasm] + L-Cysteine [cytoplasm] + Sulfite [cytoplasm] + Thioredoxin-disulfide [cytoplasm] + 0.00421915 prot-A0A8B4BVF2 [unknownCompartment3] → O-Acetyl-L-serine [cytoplasm] + Thioredoxin [cytoplasm] + Thiosulfate [cytoplasm] | several | - | SAMN02745208_01003 | -
O3-acetyl-L-serine:thiosulfate 2-amino-2-carboxyethyltransferase (reducing, L-cysteine-forming); | O-Acetyl-L-serine [cytoplasm] + Thioredoxin [cytoplasm] + Thiosulfate [cytoplasm] + 0.0394636 prot-A0A8B4BVF2 [unknownCompartment3] → Acetate [cytoplasm] + L-Cysteine [cytoplasm] + Sulfite [cytoplasm] + Thioredoxin-disulfide [cytoplasm] | several | - | SAMN02745208_01003 | -
O3-acetyl-L-serine:thiosulfate 2-amino-2-carboxyethyltransferase (reducing, L-cysteine-forming); (reversible) | Acetate [cytoplasm] + L-Cysteine [cytoplasm] + Sulfite [cytoplasm] + Thioredoxin-disulfide [cytoplasm] + 0.00593894 prot-A0A8B4BVG9 [unknownCompartment3] → O-Acetyl-L-serine [cytoplasm] + Thioredoxin [cytoplasm] + Thiosulfate [cytoplasm] | several | - | SAMN02745208_02202 | -
O3-acetyl-L-serine:thiosulfate 2-amino-2-carboxyethyltransferase (reducing, L-cysteine-forming); | O-Acetyl-L-serine [cytoplasm] + Thioredoxin [cytoplasm] + Thiosulfate [cytoplasm] + 0.0555496 prot-A0A8B4BVG9 [unknownCompartment3] → Acetate [cytoplasm] + L-Cysteine [cytoplasm] + Sulfite [cytoplasm] + Thioredoxin-disulfide [cytoplasm] | several | - | SAMN02745208_02202 | -
L-Cysteine L-homocysteine-lyase (deaminating) | H2O [cytoplasm] + L-Cysteine [cytoplasm] + 17.6841 prot-A0A8B4BTN1 [unknownCompartment3] → H2S [cytoplasm] + NH3 [cytoplasm] + Pyruvate [cytoplasm] | several | - | SAMN02745208_01239 | -
hydrogen-sulfide:NADP+ oxidoreductase | 3 H2O [cytoplasm] + H2S [cytoplasm] + 3 NADP [cytoplasm] + 0.0296276 prot-A0A8B4BTP6 [unknownCompartment3] + 0.0309178 prot-A0A8B4BW33 [unknownCompartment3] → 4 H+ [cytoplasm] + 3 NADPH [cytoplasm] + Sulfite [cytoplasm] | several | - | SAMN02745208_01562 and SAMN02745208_01563 | -
hydrogen-sulfide:NADP+ oxidoreductase (reversible) | 4 H+ [cytoplasm] + 3 NADPH [cytoplasm] + Sulfite [cytoplasm] + 0.0383007 prot-A0A8B4BTP6 [unknownCompartment3] + 0.0399685 prot-A0A8B4BW33 [unknownCompartment3] → 3 H2O [cytoplasm] + H2S [cytoplasm] + 3 NADP [cytoplasm] | several | - | SAMN02745208_01562 and SAMN02745208_01563 | -
L-homocysteine hydrogen-sulfide-lyase (deaminating; 2-oxobutanoate-forming) (reversible) | 2-Oxobutyrate [cytoplasm] + H2S [cytoplasm] + NH3 [cytoplasm] + 8191.85 prot-A0A8B4BX28 [unknownCompartment3] → H2O [cytoplasm] + L-Homocysteine [cytoplasm] | several | - | SAMN02745208_01929 | -
S-Adenosyl-L-methionine:L-homocysteine S-methyltransferase | L-Homocysteine [cytoplasm] + S-Adenosyl-L-methionine [cytoplasm] + 50.7515 prot-A0A8B4BV19 [unknownCompartment3] → L-Methionine [cytoplasm] + S-Adenosyl-homocysteine [cytoplasm] | several | - | SAMN02745208_01440 | -
ATP:L-methione S-adenosyltransferase | ATP [cytoplasm] + H2O [cytoplasm] + L-Methionine [cytoplasm] + 1.6227 prot-A0A8B4BSL0 [unknownCompartment3] → PPi [cytoplasm] + Phosphate [cytoplasm] + S-Adenosyl-L-methionine [cytoplasm] | several | - | SAMN02745208_00243 | -
R0499 | 2-Octaprenyl-6-methoxy-1-4-benzoquinone [cytoplasm] + S-Adenosyl-L-methionine [cytoplasm] + 17.9852 prot-A0A8B4BSV7 [unknownCompartment3] → 2-Octaprenyl-3-methyl-6-methoxy-1-4-benzoquinone [cytoplasm] + S-Adenosyl-homocysteine [cytoplasm] | several | - | SAMN02745208_00338 | -
S-Adenosyl-L-homocysteine homocysteinylribohydrolase | H2O [cytoplasm] + S-Adenosyl-homocysteine [cytoplasm] + 0.953873 prot-A0A8B4BRX7 [unknownCompartment3] → Adenine [cytoplasm] + S-Ribosyl-homocysteine [cytoplasm] | several | - | SAMN02745208_00806 | -
Adenine aminohydrolase | Adenine [cytoplasm] + H2O [cytoplasm] + 0.0916125 prot-A0A8B4BTC5 [unknownCompartment3] → Hypoxanthine [cytoplasm] + NH3 [cytoplasm] | several | - | SAMN02745208_01316 | -
inosine:orthophosphate ribosyltransferase (reversible) | Hypoxanthine [cytoplasm] + Ribose-1-phosphate [cytoplasm] + 0.0556255 prot-A0A8B4BTH8 [unknownCompartment3] → Inosine [cytoplasm] + Phosphate [cytoplasm] | several | - | SAMN02745208_01178 | -
inosine:orthophosphate ribosyltransferase | Inosine [cytoplasm] + Phosphate [cytoplasm] + 0.000252302 prot-A0A8B4BTH8 [unknownCompartment3] → Hypoxanthine [cytoplasm] + Ribose-1-phosphate [cytoplasm] | several | - | SAMN02745208_01178 | -
Deoxyinosine:orthophosphate ribosyltransferase (reversible) | Hypoxanthine [cytoplasm] + deoxyribose-1-phosphate [cytoplasm] + 0.0556255 prot-A0A8B4BTH8 [unknownCompartment3] → Deoxyinosine [cytoplasm] + Phosphate [cytoplasm] | several | - | SAMN02745208_01178 | -
Deoxyinosine:orthophosphate ribosyltransferase | Deoxyinosine [cytoplasm] + Phosphate [cytoplasm] + 0.062187 prot-A0A8B4BTH8 [unknownCompartment3] → Hypoxanthine [cytoplasm] + deoxyribose-1-phosphate [cytoplasm] | several | - | SAMN02745208_01178 | -
2-deoxy-D-ribose 1-phosphate 1,5-phosphomutase | deoxyribose-1-phosphate [cytoplasm] + 0.0712219 prot-A0A8B4BT22 [unknownCompartment3] → deoxyribose-5-phosphate [cytoplasm] | several | - | SAMN02745208_01176 | -
2-deoxy-D-ribose-5-phosphate acetaldehyde-lyase (D-glyceraldehyde-3-phosphate-forming) | deoxyribose-5-phosphate [cytoplasm] + 0.0119604 prot-A0A8B4BSD6 [unknownCompartment3] → Acetaldehyde [cytoplasm] + Glyceraldehyde3-phosphate [cytoplasm] | several | - | SAMN02745208_01174 | -
rxn05144 | D-Ribulose5-phosphate [cytoplasm] + Glyceraldehyde3-phosphate [cytoplasm] + L-Glutamine [cytoplasm] + 45.6037 prot-A0A8B4BWC1 [unknownCompartment3] + 68.9217 prot-A0A8B4BXI0 [unknownCompartment3] → 3 H2O [cytoplasm] + L-Glutamate [cytoplasm] + Phosphate [cytoplasm] + Pyridoxal-phosphate [cytoplasm] | several | - | SAMN02745208_02515 and SAMN02745208_02516 | -
L-Glutamate racemase | L-Glutamate [cytoplasm] + 7.07261e-05 prot-A0A8B4BUL2 [unknownCompartment3] → D-Glutamate [cytoplasm] | several | - | SAMN02745208_01589 | -
L-Glutamate racemase (reversible) | D-Glutamate [cytoplasm] + 0.00137904 prot-A0A8B4BUL2 [unknownCompartment3] → L-Glutamate [cytoplasm] | several | - | SAMN02745208_01589 | -
L-Aspartate:2-oxoglutarate aminotransferase (reversible) | L-Glutamate [cytoplasm] + Oxaloacetate [cytoplasm] + 0.0179979 prot-A0A8B4BZL2 [unknownCompartment3] → 2-Oxoglutarate [cytoplasm] + L-Aspartate [cytoplasm] | several | - | SAMN02745208_02424 | -
L-Aspartate:2-oxoglutarate aminotransferase | 2-Oxoglutarate [cytoplasm] + L-Aspartate [cytoplasm] + 0.0227521 prot-A0A8B4BZL2 [unknownCompartment3] → L-Glutamate [cytoplasm] + Oxaloacetate [cytoplasm] | several | - | SAMN02745208_02424 | -
L-Aspartate:2-oxoglutarate aminotransferase (reversible) | L-Glutamate [cytoplasm] + Oxaloacetate [cytoplasm] + 0.0178147 prot-A0A8B4BQM8 [unknownCompartment3] → 2-Oxoglutarate [cytoplasm] + L-Aspartate [cytoplasm] | several | - | SAMN02745208_00304 | -
L-Aspartate:2-oxoglutarate aminotransferase | 2-Oxoglutarate [cytoplasm] + L-Aspartate [cytoplasm] + 0.0225204 prot-A0A8B4BQM8 [unknownCompartment3] → L-Glutamate [cytoplasm] + Oxaloacetate [cytoplasm] | several | - | SAMN02745208_00304 | -
4-Aminobutanoate:2-oxoglutarate aminotransferase (reversible) | 4-Oxobutanoate [cytoplasm] + L-Glutamate [cytoplasm] + 1.27287 prot-A0A8B4BRD9 [unknownCompartment3] → 2-Oxoglutarate [cytoplasm] + GABA [cytoplasm] | several | - | SAMN02745208_00913 | -
4-Aminobutanoate:2-oxoglutarate aminotransferase | 2-Oxoglutarate [cytoplasm] + GABA [cytoplasm] + 0.29002 prot-A0A8B4BRD9 [unknownCompartment3] → 4-Oxobutanoate [cytoplasm] + L-Glutamate [cytoplasm] | several | - | SAMN02745208_00913 | -
succinate-semialdehyde:NAD+ oxidoreductase | 4-Oxobutanoate [cytoplasm] + H2O [cytoplasm] + NAD [cytoplasm] + 0.0805871 prot-A0A8B4BXY7 [unknownCompartment3] → H+ [cytoplasm] + NADH [cytoplasm] + Succinate [cytoplasm] | several | - | SAMN02745208_01854 | -
Succinate:CoA ligase (ADP-forming) | ATP [cytoplasm] + CoA [cytoplasm] + Succinate [cytoplasm] + 0.162721 prot-A0A8B4BUW0 [unknownCompartment3] + 0.123688 prot-A0A8B4BWX4 [unknownCompartment3] → ADP [cytoplasm] + Phosphate [cytoplasm] + Succinyl-CoA [cytoplasm] | several | - | SAMN02745208_01908 and SAMN02745208_01909 | -
Succinate:CoA ligase (ADP-forming) (reversible) | ADP [cytoplasm] + Phosphate [cytoplasm] + Succinyl-CoA [cytoplasm] + 0.0573977 prot-A0A8B4BUW0 [unknownCompartment3] + 0.0436291 prot-A0A8B4BWX4 [unknownCompartment3] → ATP [cytoplasm] + CoA [cytoplasm] + Succinate [cytoplasm] | several | - | SAMN02745208_01908 and SAMN02745208_01909 | -
Methylisocitrate pyruvate-lyase (succinate-forming) (reversible) | Pyruvate [cytoplasm] + Succinate [cytoplasm] + 0.0886878 prot-A0A8B4BT10 [unknownCompartment3] → Methylisocitrate [cytoplasm] | several | - | SAMN02745208_01364 | -
Methylisocitrate pyruvate-lyase (succinate-forming) | Methylisocitrate [cytoplasm] + 0.0886878 prot-A0A8B4BT10 [unknownCompartment3] → Pyruvate [cytoplasm] + Succinate [cytoplasm] | several | - | SAMN02745208_01364 | -
pyruvate:thiamin diphosphate acetaldehydetransferase | Pyruvate [cytoplasm] + TPP [cytoplasm] + 0.0235848 prot-A0A8B4BT43 [unknownCompartment3] + 0.0203561 prot-A0A8B4BTQ4 [unknownCompartment3] → 2-Hydroxyethyl-ThPP [cytoplasm] + CO2 [cytoplasm] | several | - | SAMN02745208_00428 and SAMN02745208_00429 | -
2-Acetolactate pyruvate-lyase (carboxylating) | 2-Hydroxyethyl-ThPP [cytoplasm] + Pyruvate [cytoplasm] + 0.0436823 prot-A0A8B4BRA2 [unknownCompartment3] + 0.142241 prot-A0A8B4BTC7 [unknownCompartment3] + 0.141086 prot-A0A8B4BY59 [unknownCompartment3] → (S)-2-Acetolactate [cytoplasm] + TPP [cytoplasm] | several | - | SAMN02745208_00708 and SAMN02745208_02796 and SAMN02745208_00709 | -
2-(alpha-Hydroxyethyl)thiamine diphosphate:lipoamide (reversible) | S-Acetyldihydrolipoamide [cytoplasm] + TPP [cytoplasm] + 0.0205498 prot-A0A8B4BU27 [unknownCompartment3] + 0.0208768 prot-A0A8B4BX40 [unknownCompartment3] → 2-Hydroxyethyl-ThPP [cytoplasm] + Lipoamide [cytoplasm] | several | - | SAMN02745208_01570 and SAMN02745208_01571 | -
2-Acetolactate pyruvate-lyase (carboxylating) (reversible) | 2-Hydroxyethyl-ThPP [cytoplasm] + Pyruvate [cytoplasm] + 0.0436823 prot-A0A8B4BRA2 [unknownCompartment3] + 0.142241 prot-A0A8B4BTC7 [unknownCompartment3] + 0.141086 prot-A0A8B4BY59 [unknownCompartment3] → (S)-2-Acetolactate [cytoplasm] + TPP [cytoplasm] | several | - | SAMN02745208_02796 and SAMN02745208_00708 and SAMN02745208_00709 | -
2-(alpha-Hydroxyethyl)thiamine diphosphate:lipoamide (reversible) | S-Acetyldihydrolipoamide [cytoplasm] + TPP [cytoplasm] + 0.0235848 prot-A0A8B4BT43 [unknownCompartment3] + 0.0203561 prot-A0A8B4BTQ4 [unknownCompartment3] → 2-Hydroxyethyl-ThPP [cytoplasm] + Lipoamide [cytoplasm] | several | - | SAMN02745208_00428 and SAMN02745208_00429 | -
rxn07431 | 2-Methyl-1-hydroxypropyl-TPP [cytoplasm] + Lipoamide [cytoplasm] + 1.08242 prot-A0A8B4BVY0 [unknownCompartment3] + 1.05937 prot-A0A8B4BWX5 [unknownCompartment3] → S-(2-Methylpropanoyl)-dihydrolipoamide [cytoplasm] + TPP [cytoplasm] | several | - | SAMN02745208_01510 and SAMN02745208_01509 | -
2-methylpropanoyl-CoA:enzyme N6-(dihydrolipoyl)lysine (reversible) | CoA [cytoplasm] + S-(2-Methylpropanoyl)-dihydrolipoamide [cytoplasm] + 2.2191 prot-A0A8B4BTW1 [unknownCompartment3] → Dihydrolipoamide [cytoplasm] + Isobutyryl-CoA [cytoplasm] | several | - | SAMN02745208_01508 | -
2-methylpropanoyl-CoA:enzyme N6-(dihydrolipoyl)lysine | Dihydrolipoamide [cytoplasm] + Isobutyryl-CoA [cytoplasm] + 2.60386 prot-A0A8B4BTW1 [unknownCompartment3] → CoA [cytoplasm] + S-(2-Methylpropanoyl)-dihydrolipoamide [cytoplasm] | several | - | SAMN02745208_01508 | -
rxn07431 (reversible) | S-(2-Methylpropanoyl)-dihydrolipoamide [cytoplasm] + TPP [cytoplasm] + 1.08242 prot-A0A8B4BVY0 [unknownCompartment3] + 1.05937 prot-A0A8B4BWX5 [unknownCompartment3] → 2-Methyl-1-hydroxypropyl-TPP [cytoplasm] + Lipoamide [cytoplasm] | several | - | SAMN02745208_01510 and SAMN02745208_01509 | -
rxn07433 | 3-Methyl-1-hydroxybutyl-TPP [cytoplasm] + Lipoamide [cytoplasm] + 1.08242 prot-A0A8B4BVY0 [unknownCompartment3] + 1.05937 prot-A0A8B4BWX5 [unknownCompartment3] → S-(3-Methylbutanoyl)-dihydrolipoamide-E [cytoplasm] + TPP [cytoplasm] | several | - | SAMN02745208_01510 and SAMN02745208_01509 | -
3-methylbutanoyl-CoA:enzyme N6-(dihydrolipoyl)lysine (reversible) | CoA [cytoplasm] + S-(3-Methylbutanoyl)-dihydrolipoamide-E [cytoplasm] + 2.2191 prot-A0A8B4BTW1 [unknownCompartment3] → Dihydrolipoamide [cytoplasm] + Isovaleryl-CoA [cytoplasm] | several | - | SAMN02745208_01508 | -
(S)-2-methylbutanoyl-CoA:enzyme N6-(dihydrolipoyl)lysine | 2-Methylbutyryl-CoA [cytoplasm] + Dihydrolipoamide [cytoplasm] + 2.60386 prot-A0A8B4BTW1 [unknownCompartment3] → CoA [cytoplasm] + S-(2-Methylbutanoyl)-dihydrolipoamide-E [cytoplasm] | several | - | SAMN02745208_01508 | -
(S)-2-methylbutanoyl-CoA:enzyme N6-(dihydrolipoyl)lysine (reversible) | CoA [cytoplasm] + S-(2-Methylbutanoyl)-dihydrolipoamide-E [cytoplasm] + 2.2191 prot-A0A8B4BTW1 [unknownCompartment3] → 2-Methylbutyryl-CoA [cytoplasm] + Dihydrolipoamide [cytoplasm] | several | - | SAMN02745208_01508 | -
3-methylbutanoyl-CoA:enzyme N6-(dihydrolipoyl)lysine | Dihydrolipoamide [cytoplasm] + Isovaleryl-CoA [cytoplasm] + 2.60386 prot-A0A8B4BTW1 [unknownCompartment3] → CoA [cytoplasm] + S-(3-Methylbutanoyl)-dihydrolipoamide-E [cytoplasm] | several | - | SAMN02745208_01508 | -
rxn07433 (reversible) | S-(3-Methylbutanoyl)-dihydrolipoamide-E [cytoplasm] + TPP [cytoplasm] + 1.08242 prot-A0A8B4BVY0 [unknownCompartment3] + 1.05937 prot-A0A8B4BWX5 [unknownCompartment3] → 3-Methyl-1-hydroxybutyl-TPP [cytoplasm] + Lipoamide [cytoplasm] | several | - | SAMN02745208_01510 and SAMN02745208_01509 | -
rxn07435 | 2-Methyl-1-hydroxybutyl-TPP [cytoplasm] + Lipoamide [cytoplasm] + 1.08242 prot-A0A8B4BVY0 [unknownCompartment3] + 1.05937 prot-A0A8B4BWX5 [unknownCompartment3] → S-(2-Methylbutanoyl)-dihydrolipoamide-E [cytoplasm] + TPP [cytoplasm] | several | - | SAMN02745208_01510 and SAMN02745208_01509 | -
rxn07435 (reversible) | S-(2-Methylbutanoyl)-dihydrolipoamide-E [cytoplasm] + TPP [cytoplasm] + 1.08242 prot-A0A8B4BVY0 [unknownCompartment3] + 1.05937 prot-A0A8B4BWX5 [unknownCompartment3] → 2-Methyl-1-hydroxybutyl-TPP [cytoplasm] + Lipoamide [cytoplasm] | several | - | SAMN02745208_01510 and SAMN02745208_01509 | -
rxn07430 | 3-Methyl-2-oxobutanoate [cytoplasm] + TPP [cytoplasm] + 1.08242 prot-A0A8B4BVY0 [unknownCompartment3] + 1.05937 prot-A0A8B4BWX5 [unknownCompartment3] → 2-Methyl-1-hydroxypropyl-TPP [cytoplasm] + CO2 [cytoplasm] | several | - | SAMN02745208_01510 and SAMN02745208_01509 | -
rxn07432 | 4MOP [cytoplasm] + TPP [cytoplasm] + 1.08242 prot-A0A8B4BVY0 [unknownCompartment3] + 1.05937 prot-A0A8B4BWX5 [unknownCompartment3] → 3-Methyl-1-hydroxybutyl-TPP [cytoplasm] + CO2 [cytoplasm] | several | - | SAMN02745208_01510 and SAMN02745208_01509 | -
rxn07434 | 3MOP [cytoplasm] + TPP [cytoplasm] + 1.08242 prot-A0A8B4BVY0 [unknownCompartment3] + 1.05937 prot-A0A8B4BWX5 [unknownCompartment3] → 2-Methyl-1-hydroxybutyl-TPP [cytoplasm] + CO2 [cytoplasm] | several | - | SAMN02745208_01510 and SAMN02745208_01509 | -
2-Acetolactate pyruvate-lyase (carboxylating) | (S)-2-Acetolactate [cytoplasm] + TPP [cytoplasm] + 0.0436823 prot-A0A8B4BRA2 [unknownCompartment3] + 0.142241 prot-A0A8B4BTC7 [unknownCompartment3] + 0.141086 prot-A0A8B4BY59 [unknownCompartment3] → 2-Hydroxyethyl-ThPP [cytoplasm] + Pyruvate [cytoplasm] | several | - | SAMN02745208_02796 and SAMN02745208_00708 and SAMN02745208_00709 | -
Acetyl-CoA:formate C-acetyltransferase | CoA [cytoplasm] + Pyruvate [cytoplasm] + 1.85434 prot-A0A8B4BS37 [unknownCompartment3] → Acetyl-CoA [cytoplasm] + Formate [cytoplasm] | several | - | SAMN02745208_01061 | -
Propanoyl-CoA:acetyl-CoA C-acyltransferase | Acetyl-CoA [cytoplasm] + Propanoyl-CoA [cytoplasm] + 8.17619 prot-A0A8B4BYB3 [unknownCompartment3] → 2-Methylacetoacetyl-CoA [cytoplasm] + CoA [cytoplasm] | several | - | SAMN02745208_01978 | -
Propanoyl-CoA:acetyl-CoA C-acyltransferase (reversible) | 2-Methylacetoacetyl-CoA [cytoplasm] + CoA [cytoplasm] + 0.773423 prot-A0A8B4BYB3 [unknownCompartment3] → Acetyl-CoA [cytoplasm] + Propanoyl-CoA [cytoplasm] | several | - | SAMN02745208_01978 | -
Propanoyl-CoA:acetyl-CoA C-acyltransferase | Acetyl-CoA [cytoplasm] + Propanoyl-CoA [cytoplasm] + 8.09722 prot-A0A8B4BX50 [unknownCompartment3] → 2-Methylacetoacetyl-CoA [cytoplasm] + CoA [cytoplasm] | several | - | SAMN02745208_01581 | -
Propanoyl-CoA:acetyl-CoA C-acyltransferase (reversible) | 2-Methylacetoacetyl-CoA [cytoplasm] + CoA [cytoplasm] + 0.765953 prot-A0A8B4BX50 [unknownCompartment3] → Acetyl-CoA [cytoplasm] + Propanoyl-CoA [cytoplasm] | several | - | SAMN02745208_01581 | -
(S)-3-Hydroxy-3-methylglutaryl-CoA acetoacetyl-CoA-lyase | Acetoacetyl-CoA [cytoplasm] + Acetyl-CoA [cytoplasm] + H2O [cytoplasm] + 2.59354 prot-A0A8B4BVE1 [unknownCompartment3] → CoA [cytoplasm] + HMG-CoA [cytoplasm] | several | - | SAMN02745208_00992 | -
(S)-3-Hydroxy-3-methylglutaryl-CoA acetoacetate-lyase | HMG-CoA [cytoplasm] + 0.0983773 prot-A0A8B4BQR5 [unknownCompartment3] → Acetoacetate [cytoplasm] + Acetyl-CoA [cytoplasm] | several | - | SAMN02745208_00706 | -
Acetoacetate:CoA ligase (AMP-forming) | ATP [cytoplasm] + Acetoacetate [cytoplasm] + CoA [cytoplasm] + 1.14603 prot-A0A8B4BTR1 [unknownCompartment3] → AMP [cytoplasm] + Acetoacetyl-CoA [cytoplasm] + PPi [cytoplasm] | several | - | SAMN02745208_00874 | -
Acetoacetate:CoA ligase (AMP-forming) (reversible) | AMP [cytoplasm] + Acetoacetyl-CoA [cytoplasm] + PPi [cytoplasm] + 1.09513 prot-A0A8B4BTR1 [unknownCompartment3] → ATP [cytoplasm] + Acetoacetate [cytoplasm] + CoA [cytoplasm] | several | - | SAMN02745208_00874 | -
(R)-3-Hydroxybutanoate:NAD+ oxidoreductase (reversible) | Acetoacetate [cytoplasm] + H+ [cytoplasm] + NADH [cytoplasm] + 0.0109107 prot-A0A8B4BV02 [unknownCompartment3] → (R)-3-Hydroxybutanoate [cytoplasm] + NAD [cytoplasm] | several | - | SAMN02745208_01418 | -
(R)-3-Hydroxybutanoate:NAD+ oxidoreductase | (R)-3-Hydroxybutanoate [cytoplasm] + NAD [cytoplasm] + 0.00584218 prot-A0A8B4BV02 [unknownCompartment3] → Acetoacetate [cytoplasm] + H+ [cytoplasm] + NADH [cytoplasm] | several | - | SAMN02745208_01418 | -
(S)-3-Hydroxybutanoyl-CoA:NAD+ oxidoreductase (reversible) | Acetoacetyl-CoA [cytoplasm] + H+ [cytoplasm] + NADH [cytoplasm] + 0.000194335 prot-A0A8B4BW45 [unknownCompartment3] → (S)-3-Hydroxybutanoyl-CoA [cytoplasm] + NAD [cytoplasm] | several | - | SAMN02745208_02428 | -
(S)-3-Hydroxybutanoyl-CoA:NAD+ oxidoreductase | (S)-3-Hydroxybutanoyl-CoA [cytoplasm] + NAD [cytoplasm] + 0.589481 prot-A0A8B4BW45 [unknownCompartment3] → Acetoacetyl-CoA [cytoplasm] + H+ [cytoplasm] + NADH [cytoplasm] | several | - | SAMN02745208_02428 | -
(S)-3-Hydroxybutanoyl-CoA:NAD+ oxidoreductase (reversible) | Acetoacetyl-CoA [cytoplasm] + H+ [cytoplasm] + NADH [cytoplasm] + 0.000532723 prot-A0A8B4BV79 [unknownCompartment3] → (S)-3-Hydroxybutanoyl-CoA [cytoplasm] + NAD [cytoplasm] | several | - | SAMN02745208_01977 | -
(S)-3-Hydroxybutanoyl-CoA:NAD+ oxidoreductase | (S)-3-Hydroxybutanoyl-CoA [cytoplasm] + NAD [cytoplasm] + 1.61593 prot-A0A8B4BV79 [unknownCompartment3] → Acetoacetyl-CoA [cytoplasm] + H+ [cytoplasm] + NADH [cytoplasm] | several | - | SAMN02745208_01977 | -
3-HYDROXYBUTYRYL-COA-DEHYDROGENASE-RXN | Acetoacetyl-CoA [cytoplasm] + H+ [cytoplasm] + NADPH [cytoplasm] + 0.142493 prot-A0A8B4BW45 [unknownCompartment3] → (S)-3-Hydroxybutanoyl-CoA [cytoplasm] + NADP [cytoplasm] | several | - | SAMN02745208_02428 | -
(S)-3-hydroxybutanoyl-CoA hydro-lyase (reversible) | (S)-3-Hydroxybutanoyl-CoA [cytoplasm] + 0.00136693 prot-A0A8B4BUK0 [unknownCompartment3] → Crotonoyl-CoA [cytoplasm] + H2O [cytoplasm] | several | - | SAMN02745208_01776 | -
butanoyl-CoA:electron-transfer flavoprotein 2,3-oxidoreductase (reversible) | Crotonoyl-CoA [cytoplasm] + FADH2 [cytoplasm] + 0.360839 prot-A0A8B4BSC7 [unknownCompartment3] → Butanoyl-CoA [cytoplasm] + FAD [cytoplasm] | several | - | SAMN02745208_00950 | -
butanoyl-CoA:electron-transfer flavoprotein 2,3-oxidoreductase | Butanoyl-CoA [cytoplasm] + FAD [cytoplasm] + 1.12017 prot-A0A8B4BSC7 [unknownCompartment3] → Crotonoyl-CoA [cytoplasm] + FADH2 [cytoplasm] | several | - | SAMN02745208_00950 | -
(S)-3-hydroxybutanoyl-CoA hydro-lyase | Crotonoyl-CoA [cytoplasm] + H2O [cytoplasm] + 0.407705 prot-A0A8B4BUK0 [unknownCompartment3] → (S)-3-Hydroxybutanoyl-CoA [cytoplasm] | several | - | SAMN02745208_01776 | -

Subsystem: 10. Xenobiotics biodegradation and metabolism